Metabolic pathways - Caulobacter sp. K31 (part 7 of 8)
KEGG pathway cak01100
Organism: Caulobacter sp. K31 (Prokaryotes > Bacteria > Alphaproteobacteria > Caulobacter)
Derived from the reference map by orthology, which does not show that the pathway is active here.

Further reactions
Thiamin diphosphate <=> Thiamin triphosphate. Thiamin diphosphate + ADP <=> Thiamin triphosphate + AMP (R11319, EC 2.7.4.3). Catalysed by adenylate kinase: Caul_1162, Caul_1635.
1-Phosphatidyl-D-myo-inositol <=> Inositol 1-phosphate. 1-Phosphatidyl-D-myo-inositol + H2O <=> Inositol 1-phosphate + 1,2-Diacyl-sn-glycerol (R03332, EC 3.1.4.3). Catalysed by phospholipase C: Caul_2987, Caul_2997.
Inositol 1-phosphate <=> myo-Inositol. Inositol 1-phosphate + H2O <=> myo-Inositol + Orthophosphate (R01185, EC 3.1.3.25). Catalysed by myo-inositol-1(or 4)-monophosphatase: Caul_0746, Caul_4535.
Triacylated phosphatidyl-myo-inositol dimannoside <=> Triacylated phosphatidyl-myo-inositol trimannoside. GDP-D-mannose + Triacylated phosphatidyl-myo-inositol dimannoside <=> GDP + Triacylated phosphatidyl-myo-inositol trimannoside (R11994, EC 2.4.1.-). Catalysed by alpha-1,6-mannosyltransferase: Caul_2839.
Menaquinone <=> Menaquinol. Menaquinone + H+ + NADH <=> Menaquinol + NAD+ (R02964, EC 1.6.5.2). Catalysed by NAD(P)H dehydrogenase (quinone): Caul_2450; NAD(P)H dehydrogenase (quinone): Caul_0456, Caul_4332, Caul_4769; NAD(P)H dehydrogenase (quinone): Caul_1880.
4-Hydroxybenzoate <=> 4-Hydroxybenzaldehyde. 4-Hydroxybenzaldehyde + NAD+ + H2O <=> 4-Hydroxybenzoate + NADH + H+ (R01293, EC 1.2.1.28). Catalysed by benzaldehyde dehydrogenase (NAD): Caul_0457.
4-Hydroxybenzoate <=> 3,4-Dihydroxybenzoate. 4-Hydroxybenzoate + Oxygen + NADPH + H+ <=> 3,4-Dihydroxybenzoate + NADP+ + H2O (R01298, EC 1.14.13.2). Catalysed by p-hydroxybenzoate 3-monooxygenase: Caul_3846.
2-Polyprenyl-6-methoxyphenol <=> 2-Polyprenyl-6-methoxy-1,4-benzoquinone. 2-Polyprenyl-6-methoxyphenol + Oxygen <=> 2-Polyprenyl-6-methoxy-1,4-benzoquinone + H2O (R08773, EC 1.14.13.-). Catalysed by 2-octaprenyl-6-methoxyphenol hydroxylase: Caul_4587.
2-Polyprenyl-6-methoxy-1,4-benzoquinone <=> 2-Polyprenyl-3-methyl-6-methoxy-1,4-benzoquinone. 2-Polyprenyl-6-methoxy-1,4-benzoquinone + S-Adenosyl-L-methionine <=> 2-Polyprenyl-3-methyl-6-methoxy-1,4-benzoquinone + S-Adenosyl-L-homocysteine (R08774). Catalysed by demethylmenaquinone methyltransferase / 2-methoxy-6-polyprenyl-1,4-benzoquinol methylase: Caul_5074.
2-Polyprenyl-3-methyl-6-methoxy-1,4-benzoquinone <=> 2-Polyprenyl-3-methyl-5-hydroxy-6-methoxy-1,4-benzoquinone. 2-Polyprenyl-3-methyl-6-methoxy-1,4-benzoquinone + Reduced acceptor + Oxygen <=> 2-Polyprenyl-3-methyl-5-hydroxy-6-methoxy-1,4-benzoquinone + Acceptor + H2O (R08775, EC 1.14.13.-). Catalysed by 3-demethoxyubiquinol 3-hydroxylase: Caul_3198.
Links Ubiquinol and Ubiquinone. 2 Ubiquinol + Oxygen + 4 H+ <=> 2 Ubiquinone + 2 H2O + 4 H+ (R11325, EC 7.1.1.7). Catalysed by cytochrome bd ubiquinol oxidase subunit I: Caul_0634; cytochrome bd ubiquinol oxidase subunit II: Caul_0635.
Carboxynorspermidine <=> Norspermidine. Carboxynorspermidine <=> Norspermidine + CO2 (R09082, EC 4.1.1.96). Catalysed by carboxynorspermidine decarboxylase: Caul_4441.
meso-2,6-Diaminoheptanedioate <=> UDP-N-acetylmuramoyl-L-alanyl-gamma-D-glutamyl-meso-2,6-diaminopimelate. ATP + UDP-N-acetylmuramoyl-L-alanyl-D-glutamate + meso-2,6-Diaminoheptanedioate <=> ADP + Orthophosphate + UDP-N-acetylmuramoyl-L-alanyl-gamma-D-glutamyl-meso-2,6-diaminopimelate (R02788, EC 6.3.2.13). Catalysed by UDP-N-acetylmuramoyl-L-alanyl-D-glutamate--2,6-diaminopimelate ligase: Caul_3672.
UDP-N-acetylmuramoyl-L-alanyl-gamma-D-glutamyl-meso-2,6-diaminopimelate <=> UDP-N-acetylmuramoyl-L-alanyl-D-glutamyl-6-carboxy-L-lysyl-D-alanyl-D-alanine. ATP + UDP-N-acetylmuramoyl-L-alanyl-gamma-D-glutamyl-meso-2,6-diaminopimelate + D-Alanyl-D-alanine <=> ADP + Orthophosphate + UDP-N-acetylmuramoyl-L-alanyl-D-glutamyl-6-carboxy-L-lysyl-D-alanyl-D-alanine (R04617, EC 6.3.2.10). Catalysed by UDP-N-acetylmuramoyl-tripeptide--D-alanyl-D-alanine ligase: Caul_3671.
UDP-N-acetylmuramoyl-L-alanyl-D-glutamyl-6-carboxy-L-lysyl-D-alanyl-D-alanine <=> Undecaprenyl-diphospho-N-acetylmuramoyl-L-alanyl-D-glutamyl-meso-2,6-diaminopimeloyl-D-alanyl-D-alanine. UDP-N-acetylmuramoyl-L-alanyl-D-glutamyl-6-carboxy-L-lysyl-D-alanyl-D-alanine + di-trans,poly-cis-Undecaprenyl phosphate <=> UMP + Undecaprenyl-diphospho-N-acetylmuramoyl-L-alanyl-D-glutamyl-meso-2,6-diaminopimeloyl-D-alanyl-D-alanine (R05630, EC 2.7.8.13). Catalysed by phospho-N-acetylmuramoyl-pentapeptide-transferase: Caul_3670.
Undecaprenyl-diphospho-N-acetylmuramoyl-L-alanyl-D-glutamyl-meso-2,6-diaminopimeloyl-D-alanyl-D-alanine <=> Undecaprenyl-diphospho-N-acetylmuramoyl-(N-acetylglucosamine)-L-alanyl-D-glutamyl-meso-2,6-diaminopimeloyl-D-alanyl-D-alanine. Undecaprenyl-diphospho-N-acetylmuramoyl-L-alanyl-D-glutamyl-meso-2,6-diaminopimeloyl-D-alanyl-D-alanine + UDP-N-acetyl-alpha-D-glucosamine <=> Undecaprenyl-diphospho-N-acetylmuramoyl-(N-acetylglucosamine)-L-alanyl-D-glutamyl-meso-2,6-diaminopimeloyl-D-alanyl-D-alanine + UDP (R05032, EC 2.4.1.227). Catalysed by UDP-N-acetylglucosamine--N-acetylmuramyl-(pentapeptide) pyrophosphoryl-undecaprenol N-acetylglucosamine transferase: Caul_3666.
UDP-glucose <=> D-Glucose 1-phosphate. UDP-glucose + H2O <=> UMP + D-Glucose 1-phosphate (R00287, EC 3.6.1.9). Catalysed by nucleoside triphosphate diphosphatase: Caul_2613.
Sucrose <=> D-Glucose + D-Fructose. Sucrose + H2O <=> D-Fructose + D-Glucose (R00801, EC 3.2.1.10, 3.2.1.20). Catalysed by oligo-1,6-glucosidase: Caul_0303; alpha-glucosidase: Caul_4089.
D-Glucose <=> Sucrose. D-Glucose + Levan <=> Sucrose + Levan (R05140, EC 2.4.1.10). Catalysed by levansucrase: Caul_0964.
alpha,alpha-Trehalose <=> D-Glucose. alpha,alpha-Trehalose + H2O <=> 2 D-Glucose (R00010, EC 3.2.1.28). Catalysed by alpha,alpha-trehalase: Caul_0144.
UDP-glucose <=> alpha,alpha'-Trehalose 6-phosphate. UDP-glucose + alpha-D-Glucose 6-phosphate <=> UDP + alpha,alpha'-Trehalose 6-phosphate (R02737, EC 2.4.1.15). Catalysed by trehalose 6-phosphate synthase: Caul_1772.
alpha,alpha'-Trehalose 6-phosphate <=> alpha,alpha-Trehalose. alpha,alpha'-Trehalose 6-phosphate + H2O <=> alpha,alpha-Trehalose + Orthophosphate (R02778, EC 3.1.3.12). Catalysed by trehalose 6-phosphate phosphatase: Caul_1771.
Cellobiose <=> D-Glucose. Cellobiose + H2O <=> 2 D-Glucose (R00306, EC 3.2.1.21). Catalysed by beta-glucosidase: Caul_0152, Caul_1303, Caul_1832, Caul_2140, Caul_2404, Caul_3288, Caul_3622, Caul_3972; beta-glucosidase: Caul_3397, Caul_4005, Caul_5280.
Cellulose <=> Cellodextrin. Cellulose + H2O <=> Cellulose + Cellodextrin (R11307, EC 3.2.1.4). Catalysed by endoglucanase: Caul_1283.
Cellodextrin <=> Cellobiose. Cellodextrin + (n-2) H2O <=> (n-2) D-Glucose + Cellobiose (R02887, EC 3.2.1.21). Catalysed by beta-glucosidase: Caul_0152, Caul_1303, Caul_1832, Caul_2140, Caul_2404, Caul_3288, Caul_3622, Caul_3972; beta-glucosidase: Caul_3397, Caul_4005, Caul_5280.
Cellodextrin <=> Cellobiose (R11308, EC 3.2.1.4). Catalysed by endoglucanase: Caul_1283.
beta-D-Glucoside <=> D-Glucose. beta-D-Glucoside + H2O <=> D-Glucose + ROH (R03527, EC 3.2.1.21). Catalysed by beta-glucosidase: Caul_0152, Caul_1303, Caul_1832, Caul_2140, Caul_2404, Caul_3288, Caul_3622, Caul_3972; beta-glucosidase: Caul_3397, Caul_4005, Caul_5280.
D-Glucuronolactone <=> D-Glucarate. D-Glucuronolactone + NAD+ + 2 H2O <=> D-Glucarate + NADH + H+ (R02957, EC 1.2.1.3). Catalysed by aldehyde dehydrogenase (NAD+): Caul_0443, Caul_4341, Caul_5442.
O-Succinyl-L-homoserine <=> L-Homocysteine. O-Succinyl-L-homoserine + Hydrogen sulfide <=> L-Homocysteine + Succinate (R01288, EC 2.5.1.-). Catalysed by O-succinylhomoserine sulfhydrylase: Caul_1661.
Indole-3-acetaldehyde <=> Indole-3-acetate. Indole-3-acetaldehyde + NAD+ + H2O <=> Indole-3-acetate + NADH + H+ (R02678, EC 1.2.1.3). Catalysed by aldehyde dehydrogenase (NAD+): Caul_0443, Caul_4341, Caul_5442.
(Indol-3-yl)acetamide <=> Indole-3-acetate. (Indol-3-yl)acetamide + H2O <=> Indole-3-acetate + Ammonia (R03096, EC 3.5.1.4). Catalysed by amidase: Caul_2154, Caul_3420, Caul_3620.
3-Indoleacetonitrile <=> Indole-3-acetate. 3-Indoleacetonitrile + 2 H2O <=> Indole-3-acetate + Ammonia (R03093, EC 3.5.5.1). Catalysed by nitrilase: Caul_5248.
3,4-Dihydroxyphenylacetaldehyde <=> 3,4-Dihydroxyphenylacetate. 3,4-Dihydroxyphenylacetaldehyde + NAD+ + H2O <=> 3,4-Dihydroxyphenylacetate + NADH + H+ (R03300, EC 1.2.1.39). Catalysed by phenylacetaldehyde dehydrogenase: Caul_3244.
L-Formylkynurenine <=> Formylanthranilate. L-Formylkynurenine + H2O <=> Formylanthranilate + L-Alanine (R03936, EC 3.7.1.3). Catalysed by kynureninase: Caul_5245.
Formylanthranilate <=> Anthranilate. Formylanthranilate + H2O <=> Formate + Anthranilate (R00988, EC 3.5.1.9). Catalysed by arylformamidase: Caul_5243.
Anthranilate <=> L-Kynurenine. L-Kynurenine + H2O <=> Anthranilate + L-Alanine (R00987, EC 3.7.1.3). Catalysed by kynureninase: Caul_5245.
3-Hydroxyanthranilate <=> Cinnavalininate. 2 3-Hydroxyanthranilate + 4 Oxygen <=> Cinnavalininate + 2 Superoxide + 2 Hydrogen peroxide + 2 H+ (R02670, EC 1.11.1.21, 1.11.1.6). Catalysed by catalase: Caul_0211; catalase-peroxidase: Caul_1076.
Nicotinate D-ribonucleotide <=> Deamino-NAD+. Deamino-NAD+ + H2O <=> AMP + Nicotinate D-ribonucleotide (R03004, EC 3.6.1.22, 3.6.1.9). Catalysed by NAD+ diphosphatase: Caul_4576; nucleoside triphosphate diphosphatase: Caul_2613.
Nicotinate D-ribonucleotide <=> Nicotinate D-ribonucleoside. Nicotinate D-ribonucleotide + H2O <=> Nicotinate D-ribonucleoside + Orthophosphate (R03346, EC 3.1.3.5). Catalysed by 5'/3'-nucleotidase: Caul_3114.
NAD+ <=> NADP+. ATP + NAD+ <=> ADP + NADP+ (R00104, EC 2.7.1.23). Catalysed by NAD+ kinase: Caul_1719.
NAD+ <=> NADP+. NADPH + NAD+ + H+ <=> NADP+ + NADH + H+ (R13176, EC 7.1.1.1). Catalysed by proton-translocating NAD(P)+ transhydrogenase subunit alpha: Caul_0891, Caul_0892; proton-translocating NAD(P)+ transhydrogenase subunit beta: Caul_0895.
dGDP <=> dGTP. dGTP + Pyruvate <=> dGDP + Phosphoenolpyruvate (R01858, EC 2.7.1.40). Catalysed by pyruvate kinase: Caul_1443.
dGDP <=> dGMP. ATP + dGMP <=> ADP + dGDP (R02090, EC 2.7.4.8). Catalysed by guanylate kinase: Caul_2523.
dCDP <=> dCMP. ATP + dCMP <=> ADP + dCDP (R01665, EC 2.7.4.25). Catalysed by CMP/dCMP kinase: Caul_0102.
4-Methyl-2-oxopentanoate <=> L-Leucine. L-Leucine + H2O + NAD+ <=> 4-Methyl-2-oxopentanoate + Ammonia + NADH + H+ (R01088, EC 1.4.1.9). Catalysed by leucine dehydrogenase: Caul_3328.
Links Enzyme N6-(lipoyl)lysine + 4-Methyl-2-oxopentanoate and [Dihydrolipoyllysine-residue (2-methylpropanoyl)transferase] S-(3-methylbutanoyl)dihydrolipoyllysine. 4-Methyl-2-oxopentanoate + Enzyme N6-(lipoyl)lysine <=> [Dihydrolipoyllysine-residue (2-methylpropanoyl)transferase] S-(3-methylbutanoyl)dihydrolipoyllysine + CO2 (R01702, EC 1.2.4.4). Catalysed by 2-oxoisovalerate dehydrogenase E1 component subunit alpha: Caul_1870; 2-oxoisovalerate dehydrogenase E1 component subunit beta: Caul_1871; 2-oxoisovalerate dehydrogenase E1 component: Caul_0582, Caul_0587.
1,4-beta-D-Mannan <=> D-Mannose. 1,4-beta-D-Mannan + (n-1) H2O <=> n D-Mannose (R01332, EC 3.2.1.78). Catalysed by mannan endo-1,4-beta-mannosidase: Caul_1040.
L-Alanine <=> Pyruvate. L-Alanine + NAD+ + H2O <=> Pyruvate + Ammonia + NADH + H+ (R00396, EC 1.4.1.1). Catalysed by alanine dehydrogenase: Caul_0064.
L-Alanine <=> D-Alanine (R00401, EC 5.1.1.1). Catalysed by alanine racemase: Caul_2506.
Formyl-CoA + Oxalate <=> Oxalyl-CoA + Formate. Formyl-CoA + Oxalate <=> Formate + Oxalyl-CoA (R07290, EC 2.8.3.16). Catalysed by formyl-CoA transferase: Caul_0077.
4-Guanidinobutanamide <=> 4-Guanidinobutanoate. 4-Guanidinobutanamide + H2O <=> 4-Guanidinobutanoate + Ammonia (R03180, EC 3.5.1.4). Catalysed by amidase: Caul_2154, Caul_3420, Caul_3620.
L-Arginine <=> D-Arginine (R00567, EC 5.1.1.10). Catalysed by amino-acid racemase: Caul_0902.
D-Arginine <=> 5-Guanidino-2-oxopentanoate. D-Arginine + 2-Oxo acid <=> 5-Guanidino-2-oxopentanoate + D-Amino acid (R02924, EC 2.6.1.21). Catalysed by D-alanine transaminase: Caul_2609.
Indole <=> L-Tryptophan. L-Serine + Indole <=> L-Tryptophan + H2O (R00674, EC 4.2.1.20). Catalysed by tryptophan synthase alpha chain: Caul_4977; tryptophan synthase beta chain: Caul_4976.
Pyridoxal phosphate <=> Pyridoxamine phosphate. Pyridoxamine phosphate + H2O + Oxygen <=> Pyridoxal phosphate + Ammonia + Hydrogen peroxide (R00277, EC 1.4.3.5). Catalysed by pyridoxamine 5'-phosphate oxidase: Caul_1311.
Pyridoxamine phosphate <=> Pyridoxamine. ATP + Pyridoxamine <=> ADP + Pyridoxamine phosphate (R02493, EC 2.7.1.35). Catalysed by pyridoxine kinase: Caul_4622.
D-Gluconic acid <=> D-Glucono-1,5-lactone. D-Glucono-1,5-lactone + H2O <=> D-Gluconic acid (R01519, EC 3.1.1.17). Catalysed by gluconolactonase: Caul_0625, Caul_3389.
D-Gluconic acid <=> 6-Phospho-D-gluconate. ATP + D-Gluconic acid <=> ADP + 6-Phospho-D-gluconate (R01737, EC 2.7.1.12). Catalysed by gluconokinase: Caul_2070.
2-Dehydro-3-deoxy-D-gluconate <=> (4S)-4,6-Dihydroxy-2,5-dioxohexanoate. 2-Dehydro-3-deoxy-D-gluconate + NAD+ <=> (4S)-4,6-Dihydroxy-2,5-dioxohexanoate + NADH + H+ (R01542, EC 1.1.1.127). Catalysed by 2-dehydro-3-deoxy-D-gluconate 5-dehydrogenase: Caul_1758, Caul_5273.
O-Phospho-L-serine <=> L-Cysteine. O-Phospho-L-serine + Hydrogen sulfide <=> L-Cysteine + Orthophosphate (R07274, EC 2.5.1.47). Catalysed by cysteine synthase: Caul_2922, Caul_4757.
Tryptamine <=> Indole-3-acetaldehyde. Tryptamine + H2O + Oxygen <=> Indole-3-acetaldehyde + Ammonia + Hydrogen peroxide (R02173, EC 1.4.3.4). Catalysed by monoamine oxidase: Caul_0148, Caul_1379.
Thymine <=> Thymidine. Thymidine + Orthophosphate <=> Thymine + 2-Deoxy-D-ribose 1-phosphate (R01570, EC 2.4.2.4). Catalysed by thymidine phosphorylase: Caul_4214.
dTTP <=> dTMP. dTTP + H2O <=> dTMP + Diphosphate (R11323, EC 3.6.1.9, 3.6.1.-). Catalysed by nucleoside triphosphate diphosphatase: Caul_2613; nucleoside triphosphate pyrophosphatase: Caul_3584, Caul_5014.
Thymidine <=> dTMP. dTMP + H2O <=> Thymidine + Orthophosphate (R01569, EC 3.1.3.5, 3.1.3.89). Catalysed by 5'/3'-nucleotidase: Caul_3114; 5'-nucleotidase: Caul_2898.
7,8-Diaminononanoate <=> 8-Amino-7-(carboxyamino)nonanoate. 7,8-Diaminononanoate + CO2 <=> 8-Amino-7-(carboxyamino)nonanoate (R12933, EC 6.3.3.3). Catalysed by dethiobiotin synthetase: Caul_2876.
Pimeloyl-CoA <=> 6-Carboxyhex-2-enoyl-CoA. Pimeloyl-CoA + NAD+ <=> 6-Carboxyhex-2-enoyl-CoA + NADH + H+ (R05311, EC 1.3.1.62). Catalysed by pimeloyl-CoA dehydrogenase large subunit: Caul_2048; pimeloyl-CoA dehydrogenase small subunit: Caul_2049.
3-Hydroxypimeloyl-CoA <=> 3-Oxopimeloyl-CoA. 3-Hydroxypimeloyl-CoA + NAD+ <=> 3-Oxopimeloyl-CoA + NADH + H+ (R05305, EC 1.1.1.35). Catalysed by 3-hydroxyacyl-CoA dehydrogenase / enoyl-CoA hydratase / 3-hydroxybutyryl-CoA epimerase: Caul_0125; 3-hydroxyacyl-CoA dehydrogenase: Caul_0813.
3-Oxopimeloyl-CoA <=> Glutaryl-CoA. 3-Oxopimeloyl-CoA + CoA <=> Glutaryl-CoA + Acetyl-CoA (R05586, EC 2.3.1.16). Catalysed by acetyl-CoA acyltransferase: Caul_1897, Caul_5088.
Biotin <=> Biotinyl-5'-AMP. ATP + Biotin <=> Diphosphate + Biotinyl-5'-AMP (R01074, EC 6.3.4.15). Catalysed by BirA family transcriptional regulator, biotin operon repressor / biotin---[acetyl-CoA-carboxylase] ligase: Caul_2818.
Biotinyl-5'-AMP <=> Holo-[carboxylase]. Biotinyl-5'-AMP + Apo-[carboxylase] <=> AMP + Holo-[carboxylase] (R05145, EC 6.3.4.15). Catalysed by BirA family transcriptional regulator, biotin operon repressor / biotin---[acetyl-CoA-carboxylase] ligase: Caul_2818.
Allantoate <=> (S)-Ureidoglycine. Allantoate + H2O <=> (S)-Ureidoglycine + Ammonia + CO2 (R02423, EC 3.5.3.9). Catalysed by allantoate deiminase: Caul_3705.
Urea <=> Urea-1-carboxylate. ATP + Urea + HCO3- <=> ADP + Orthophosphate + Urea-1-carboxylate (R00774, EC 6.3.4.6). Catalysed by urea/guanidine carboxylase: Caul_4449.
Urea-1-carboxylate <=> CO2. Urea-1-carboxylate + H2O <=> 2 CO2 + 2 Ammonia (R00005, EC 3.5.1.54). Catalysed by allophanate hydrolase: Caul_4450.
HCO3- <=> CO2. HCO3- + H+ <=> CO2 + H2O (R10092, EC 4.2.1.1). Catalysed by carbonic anhydrase: Caul_0066, Caul_0070, Caul_3871.
(S)-Ureidoglycine <=> Glycine. (S)-Ureidoglycine + Glyoxylate <=> Glycine + Oxalureate (R10908, EC 2.6.1.112). Catalysed by (S)-ureidoglycine---glyoxylate transaminase: Caul_3706.
Starch <=> alpha-D-Glucose. Starch + H2O <=> D-Glucose + Starch (R01790, EC 3.2.1.3). Catalysed by glucoamylase: Caul_4086.
Maltose <=> D-Glucose. Maltose + H2O <=> 2 D-Glucose (R00028, EC 3.2.1.20). Catalysed by alpha-glucosidase: Caul_4089.
Tetrahydrobiopterin <=> 4a-Hydroxytetrahydrobiopterin. L-Phenylalanine + Tetrahydrobiopterin + Oxygen <=> L-Tyrosine + 4a-Hydroxytetrahydrobiopterin (R07211, EC 1.14.16.1). Catalysed by phenylalanine-4-hydroxylase: Caul_2208.
4a-Hydroxytetrahydrobiopterin <=> Dihydrobiopterin. 4a-Hydroxytetrahydrobiopterin <=> Dihydrobiopterin + H2O (R04734, EC 4.2.1.96). Catalysed by 4a-hydroxytetrahydrobiopterin dehydratase: Caul_4648.
Tetrahydrobiopterin <=> 7,8-Dihydrobiopterin. Tetrahydrobiopterin + NADP+ <=> 7,8-Dihydrobiopterin + NADPH + H+ (R11765, EC 1.5.1.3). Catalysed by dihydrofolate reductase: Caul_3387.
Naringenin <=> Naringenin 7-O-beta-D-glucoside. Naringenin 7-O-beta-D-glucoside + H2O <=> Naringenin + beta-D-Glucose (R13081, EC 3.2.1.21). Catalysed by beta-glucosidase: Caul_0152, Caul_1303, Caul_1832, Caul_2140, Caul_2404, Caul_3288, Caul_3622, Caul_3972; beta-glucosidase: Caul_3397, Caul_4005, Caul_5280.
Tyramine <=> 4-Hydroxyphenylacetaldehyde. Tyramine + H2O + Oxygen <=> 4-Hydroxyphenylacetaldehyde + Ammonia + Hydrogen peroxide (R02382, EC 1.4.3.4). Catalysed by monoamine oxidase: Caul_0148, Caul_1379.
(S)-4-Hydroxymandelonitrile <=> Dhurrin. Dhurrin + H2O <=> (S)-4-Hydroxymandelonitrile + beta-D-Glucose (R10035, EC 3.2.1.21). Catalysed by beta-glucosidase: Caul_0152, Caul_1303, Caul_1832, Caul_2140, Caul_2404, Caul_3288, Caul_3622, Caul_3972; beta-glucosidase: Caul_3397, Caul_4005, Caul_5280.
3-Dehydrosphinganine <=> Oxidized ceramide. 3-Dehydrosphinganine + Acyl-CoA <=> Oxidized ceramide + CoA (R13552, EC 2.3.1.-). Catalysed by bacterial ceramide synthase: Caul_1677.
N-Acylsphingosine <=> Glucosylceramide. Glucosylceramide + H2O <=> D-Glucose + N-Acylsphingosine (R01498, EC 3.2.1.45). Catalysed by glucosylceramidase: Caul_2067.
Reduced FMN <=> Prenylated FMNH2. Dimethylallyl phosphate + Reduced FMN <=> Prenylated FMNH2 + Orthophosphate (R11225, EC 2.5.1.129). Catalysed by flavin prenyltransferase: Caul_0910.
Methylamine <=> Formaldehyde. Methylamine + H2O + 2 Amicyanin <=> Formaldehyde + Ammonia + 2 Reduced amicyanin + 2 H+ (R00606, EC 1.4.9.1). Catalysed by methylamine dehydrogenase light chain: Caul_0560; methylamine dehydrogenase heavy chain: Caul_0557.
S-(Hydroxymethyl)glutathione <=> S-Formylglutathione. S-(Hydroxymethyl)glutathione + NAD+ <=> S-Formylglutathione + NADH + H+ (R06983, EC 1.1.1.284). Catalysed by S-(hydroxymethyl)glutathione dehydrogenase / alcohol dehydrogenase: Caul_0743, Caul_3517.
S-Formylglutathione <=> Formate. S-Formylglutathione + H2O <=> Formate + Glutathione (R00527, EC 3.1.2.12). Catalysed by S-formylglutathione hydrolase: Caul_3515.
N-Methyl-L-glutamate <=> Formaldehyde. N-Methyl-L-glutamate + Acceptor + H2O <=> L-Glutamate + Formaldehyde + Reduced acceptor (R00609, EC 1.5.99.5). Catalysed by methylglutamate dehydrogenase subunit A: Caul_2366; methylglutamate dehydrogenase subunit B: Caul_2365; methylglutamate dehydrogenase subunit C: Caul_2364; methylglutamate dehydrogenase subunit D: Caul_2363.
D-Galacturonate <=> D-Galactaro-1,5-lactone. D-Galacturonate + NAD+ <=> D-Galactaro-1,5-lactone + NADH + H+ (R10841, EC 1.1.1.203). Catalysed by uronate dehydrogenase: Caul_1797.
Molybdoenzyme molybdenum cofactor <=> Guanylyl molybdenum cofactor. Molybdoenzyme molybdenum cofactor + GTP <=> Guanylyl molybdenum cofactor + Diphosphate (R11581, EC 2.7.7.77). Catalysed by molybdenum cofactor guanylyltransferase: Caul_3993.
Molybdoenzyme molybdenum cofactor <=> Cytidylyl molybdenum cofactor. Molybdoenzyme molybdenum cofactor + CTP <=> Cytidylyl molybdenum cofactor + Diphosphate (R11582, EC 2.7.7.76). Catalysed by molybdenum cofactor cytidylyltransferase: Caul_0055.
Ureidoacrylate <=> Aminoacrylate. Ureidoacrylate + H2O <=> Aminoacrylate + Carbamate (R09980, EC 3.5.1.110). Catalysed by ureidoacrylate peracid hydrolase: Caul_1793, Caul_3979.
Dopamine <=> 3,4-Dihydroxyphenylacetaldehyde. Dopamine + H2O + Oxygen <=> 3,4-Dihydroxyphenylacetaldehyde + Ammonia + Hydrogen peroxide (R04300, EC 1.4.3.4). Catalysed by monoamine oxidase: Caul_0148, Caul_1379.
3-Methoxytyramine <=> 3-Methoxy-4-hydroxyphenylacetaldehyde. 3-Methoxytyramine + H2O + Oxygen <=> 3-Methoxy-4-hydroxyphenylacetaldehyde + Hydrogen peroxide + Ammonia (R04890, EC 1.4.3.4). Catalysed by monoamine oxidase: Caul_0148, Caul_1379.
5-Oxoproline <=> L-Glutamate. ATP + 5-Oxoproline + 2 H2O <=> ADP + Orthophosphate + L-Glutamate (R00251, EC 3.5.2.9). Catalysed by 5-oxoprolinase (ATP-hydrolysing): Caul_3625.
Propanoate <=> Propanoyl-CoA. ATP + Propanoate + CoA <=> AMP + Diphosphate + Propanoyl-CoA (R00925, EC 6.2.1.1). Catalysed by acetyl-CoA synthetase: Caul_0111.
Propanoate <=> Propanoyl phosphate. ATP + Propanoate <=> ADP + Propanoyl phosphate (R01353, EC 2.7.2.1). Catalysed by acetate kinase: Caul_1954.
D-Galactosamine 6-phosphate <=> D-Tagatose 6-phosphate. D-Galactosamine 6-phosphate + H2O <=> D-Tagatose 6-phosphate + Ammonia (R08365, EC 3.5.99.-). Catalysed by D-galactosamine 6-phosphate deaminase/isomerase: Caul_0318.
D-Tagatose 1,6-bisphosphate <=> D-Glyceraldehyde 3-phosphate. D-Tagatose 1,6-bisphosphate <=> Glycerone phosphate + D-Glyceraldehyde 3-phosphate (R01069, EC 4.1.2.40). Catalysed by D-tagatose-1,6-bisphosphate aldolase subunit GatZ/KbaZ: Caul_0317.
myo-Inositol 4-phosphate <=> myo-Inositol. myo-Inositol 4-phosphate + H2O <=> myo-Inositol + Orthophosphate (R01186, EC 3.1.3.25). Catalysed by myo-inositol-1(or 4)-monophosphatase: Caul_0746, Caul_4535.
Agmatine <=> N-Carbamoylputrescine. Agmatine + H2O <=> N-Carbamoylputrescine + Ammonia (R01416, EC 3.5.3.12). Catalysed by agmatine deiminase: Caul_2962, Caul_4697.
N-Carbamoylputrescine <=> Putrescine. N-Carbamoylputrescine + H2O <=> Putrescine + CO2 + Ammonia (R01152, EC 3.5.1.53). Catalysed by N-carbamoylputrescine amidase: Caul_4696.
4-Aminobutyraldehyde <=> 4-Aminobutanoate. 4-Aminobutyraldehyde + NADP+ + H2O <=> 4-Aminobutanoate + NADPH + H+ (R01986, EC 1.2.1.3). Catalysed by aldehyde dehydrogenase (NAD+): Caul_0443, Caul_4341, Caul_5442.
4-Aminobutyraldehyde <=> 4-Aminobutanoate. 4-Aminobutyraldehyde + NAD+ + H2O <=> 4-Aminobutanoate + NADH + H+ (R02549, EC 1.2.1.3). Catalysed by aldehyde dehydrogenase (NAD+): Caul_0443, Caul_4341, Caul_5442.
Putrescine <=> 4-Aminobutyraldehyde. Putrescine + Pyruvate <=> 4-Aminobutyraldehyde + L-Alanine (R08714, EC 2.6.1.113). Catalysed by putrescine---pyruvate transaminase: Caul_3946.
Carboxyspermidine <=> Spermidine. Carboxyspermidine <=> Spermidine + CO2 (R09081, EC 4.1.1.96). Catalysed by carboxynorspermidine decarboxylase: Caul_4441.
Agmatine <=> N1-[(S)-3-amino-3-carboxypropyl]agmatine. N1-[(S)-3-amino-3-carboxypropyl]agmatine + NADP+ + H2O <=> Agmatine + L-Aspartate 4-semialdehyde + NADPH + H+ (R13291, EC 1.5.1.55). Catalysed by carboxyaminopropylagmatine dehydrogenase: Caul_4440.
N1-[(S)-3-amino-3-carboxypropyl]agmatine <=> N1-(3-Aminopropyl)agmatine. N1-[(S)-3-amino-3-carboxypropyl]agmatine <=> N1-(3-Aminopropyl)agmatine + CO2 (R13284, EC 4.1.1.127). Catalysed by carboxyaminopropylagmatine decarboxylase: Caul_4441.
5-Hydroxy-N-formylkynurenine <=> 5-Hydroxykynurenine. 5-Hydroxy-N-formylkynurenine + H2O <=> 5-Hydroxykynurenine + Formate (R04911, EC 3.5.1.9). Catalysed by arylformamidase: Caul_5243.
L-Noradrenaline <=> 3,4-Dihydroxymandelaldehyde. L-Noradrenaline + H2O + Oxygen <=> 3,4-Dihydroxymandelaldehyde + Ammonia + Hydrogen peroxide (R02532, EC 1.4.3.4). Catalysed by monoamine oxidase: Caul_0148, Caul_1379.
3,4-Dihydroxymandelaldehyde <=> L-Adrenaline. L-Adrenaline + H2O + Oxygen <=> 3,4-Dihydroxymandelaldehyde + Methylamine + Hydrogen peroxide (R02919, EC 1.4.3.4). Catalysed by monoamine oxidase: Caul_0148, Caul_1379.
L-Metanephrine <=> 3-Methoxy-4-hydroxyphenylglycolaldehyde. L-Metanephrine + H2O + Oxygen <=> 3-Methoxy-4-hydroxyphenylglycolaldehyde + Hydrogen peroxide + Methylamine (R04894, EC 1.4.3.4). Catalysed by monoamine oxidase: Caul_0148, Caul_1379.
3,4-Dihydroxymandelaldehyde <=> 3,4-Dihydroxyphenylethyleneglycol. 3,4-Dihydroxyphenylethyleneglycol + NAD+ <=> 3,4-Dihydroxymandelaldehyde + NADH + H+ (R04880, EC 1.1.1.1). Catalysed by S-(hydroxymethyl)glutathione dehydrogenase / alcohol dehydrogenase: Caul_0743, Caul_3517; alcohol dehydrogenase, propanol-preferring: Caul_2341, Caul_2449, Caul_2461.
L-Normetanephrine <=> 3-Methoxy-4-hydroxyphenylglycolaldehyde. L-Normetanephrine + H2O + Oxygen <=> 3-Methoxy-4-hydroxyphenylglycolaldehyde + Ammonia + Hydrogen peroxide (R04893, EC 1.4.3.4). Catalysed by monoamine oxidase: Caul_0148, Caul_1379.
Creatinine <=> Creatine. Creatinine + H2O <=> Creatine (R01884, EC 3.5.2.10). Catalysed by creatinine amidohydrolase: Caul_0112.
L-Glutamate 5-semialdehyde <=> L-Glutamate. L-Glutamate 5-semialdehyde + NAD+ + H2O <=> L-Glutamate + NADH + H+ (R00245, EC 1.2.1.88). Catalysed by RHH-type transcriptional regulator, proline utilization regulon repressor / proline dehydrogenase / delta 1-pyrroline-5-carboxylate dehydrogenase: Caul_1044.
3'-Phosphoadenylyl sulfate <=> Adenylyl sulfate. 3'-Phosphoadenylyl sulfate + H2O <=> Adenylyl sulfate + Orthophosphate (R00508, EC 3.1.3.7). Catalysed by 3'(2'), 5'-bisphosphate nucleotidase: Caul_0099; bifunctional oligoribonuclease and PAP phosphatase NrnA: Caul_3481.
D-Galactose <=> D-Galactono-1,4-lactone. D-Galactose + NAD+ <=> D-Galactono-1,4-lactone + NADH + H+ (R01094, EC 1.1.1.48). Catalysed by D-galactose 1-dehydrogenase: Caul_3616, Caul_3971.
D-Galactose <=> D-Galactono-1,4-lactone. D-Galactose + NADP+ <=> D-Galactono-1,4-lactone + NADPH + H+ (R01097, EC 1.1.1.48). Catalysed by D-galactose 1-dehydrogenase: Caul_3616, Caul_3971.
Arabinan <=> L-Arabinose. Arabinan + H2O <=> Arabinan + L-Arabinose (R01762, EC 3.2.1.55). Catalysed by alpha-L-arabinofuranosidase: Caul_2410, Caul_2415, Caul_3612; arabinoxylan arabinofuranohydrolase: Caul_3276.
Lactose <=> alpha-D-Glucose + D-Galactose. Lactose + H2O <=> alpha-D-Glucose + D-Galactose (R01678, EC 3.2.1.23). Catalysed by beta-galactosidase: Caul_4083.
Raffinose <=> Sucrose. Raffinose + H2O <=> D-Galactose + Sucrose (R01103, EC 3.2.1.22). Catalysed by alpha-galactosidase: Caul_0313, Caul_0315, Caul_2129, Caul_2412.
Melibiose <=> D-Glucose. Melibiose + H2O <=> D-Galactose + D-Glucose (R01101, EC 3.2.1.22). Catalysed by alpha-galactosidase: Caul_0313, Caul_0315, Caul_2129, Caul_2412.
D-Gal alpha 1->6D-Gal alpha 1->6D-Glucose <=> D-Galactose. D-Gal alpha 1->6D-Gal alpha 1->6D-Glucose + H2O <=> D-Galactose + Melibiose (R05549, EC 3.2.1.22). Catalysed by alpha-galactosidase: Caul_0313, Caul_0315, Caul_2129, Caul_2412.
Raffinose <=> Stachyose. Stachyose + H2O <=> Raffinose + D-Galactose (R03634, EC 3.2.1.22). Catalysed by alpha-galactosidase: Caul_0313, Caul_0315, Caul_2129, Caul_2412.
sn-Glycerol 3-phosphate <=> Glycerone phosphate. sn-Glycerol 3-phosphate + NAD+ <=> Glycerone phosphate + NADH + H+ (R00842, EC 1.1.1.94). Catalysed by glycerol-3-phosphate dehydrogenase (NAD(P)+): Caul_0116.
sn-Glycerol 3-phosphate <=> Glycerone phosphate. sn-Glycerol 3-phosphate + NADP+ <=> Glycerone phosphate + NADPH + H+ (R00844, EC 1.1.1.94). Catalysed by glycerol-3-phosphate dehydrogenase (NAD(P)+): Caul_0116.
sn-Glycerol 3-phosphate <=> Glycerol. ATP + Glycerol <=> ADP + sn-Glycerol 3-phosphate (R00847, EC 2.7.1.30). Catalysed by glycerol kinase: Caul_1721.
sn-Glycerol 3-phosphate <=> 1-Acyl-sn-glycerol 3-phosphate. Acyl phosphate + sn-Glycerol 3-phosphate <=> 1-Acyl-sn-glycerol 3-phosphate + Orthophosphate (R12241, EC 2.3.1.275). Catalysed by acyl phosphate:glycerol-3-phosphate acyltransferase: Caul_1509, Caul_3589.
N-Acetyl-D-glucosamine 6-phosphate <=> D-Glucosamine 6-phosphate. N-Acetyl-D-glucosamine 6-phosphate + H2O <=> D-Glucosamine 6-phosphate + Acetate (R02059, EC 3.5.1.25). Catalysed by N-acetylglucosamine-6-phosphate deacetylase: Caul_0289.
Lactosylceramide <=> Globotriaosylceramide. H2O + Globotriaosylceramide <=> D-Galactose + Lactosylceramide (R05961, EC 3.2.1.22). Catalysed by alpha-galactosidase: Caul_0313, Caul_0315, Caul_2129, Caul_2412.
Globotriaosylceramide <=> Globoside. H2O + Globoside <=> N-Acetyl-D-galactosamine + Globotriaosylceramide (R05963, EC 3.2.1.52). Catalysed by hexosaminidase: Caul_0293.
GM3 <=> GM2. GM2 + H2O <=> GM3 + N-Acetyl-D-galactosamine (R06004, EC 3.2.1.52). Catalysed by hexosaminidase: Caul_0293.
5-Dehydro-4-deoxy-D-glucuronate <=> (4S)-4,6-Dihydroxy-2,5-dioxohexanoate (R04383, EC 5.3.1.17). Catalysed by 4-deoxy-L-threo-5-hexosulose-uronate ketol-isomerase: Caul_1757.
Ethanolamine <=> Acetaldehyde. Ethanolamine <=> Acetaldehyde + Ammonia (R00749, EC 4.3.1.7). Catalysed by ethanolamine ammonia-lyase large subunit: Caul_3531; ethanolamine ammonia-lyase small subunit: Caul_3530.
CDP-diacylglycerol <=> Phosphatidylglycerophosphate. CDP-diacylglycerol + sn-Glycerol 3-phosphate <=> CMP + Phosphatidylglycerophosphate (R01801, EC 2.7.8.5). Catalysed by CDP-diacylglycerol---glycerol-3-phosphate 3-phosphatidyltransferase: Caul_4281.
CDP-diacylglycerol + Phosphatidylglycerol <=> Cardiolipin. Phosphatidylglycerol + CDP-diacylglycerol <=> Cardiolipin + CMP (R02030, EC 2.7.8.41). Catalysed by cardiolipin synthase (CMP-forming): Caul_4281.
Cardiolipin <=> Phosphatidylglycerol. 2 Phosphatidylglycerol <=> Cardiolipin + Glycerol (R07390, EC 2.7.8.-). Catalysed by cardiolipin synthase A/B: Caul_2267.
D-Glucose 6-phosphate <=> D-Glucose. ATP + D-Glucose <=> ADP + D-Glucose 6-phosphate (R00299, EC 2.7.1.2). Catalysed by glucokinase: Caul_0832, Caul_1441, Caul_4974.
D-Glucose 6-phosphate <=> D-Fructose 6-phosphate (R00771, EC 5.3.1.9). Catalysed by glucose-6-phosphate isomerase: Caul_4688.
D-Ornithine <=> 5-Amino-2-oxopentanoic acid. D-Ornithine + 2-Oxo acid <=> 5-Amino-2-oxopentanoic acid + D-Amino acid (R02459, EC 2.6.1.21). Catalysed by D-alanine transaminase: Caul_2609.
Lactosylceramide <=> Glucosylceramide. Lactosylceramide + H2O <=> Glucosylceramide + D-Galactose (R03355, EC 3.2.1.23). Catalysed by beta-galactosidase: Caul_4083.
Lactosylceramide sulfate <=> Gangliotriaosylceramide-II3 sulfate. Gangliotriaosylceramide-II3 sulfate + H2O <=> Lactosylceramide sulfate + N-Acetyl-D-galactosamine (R12963, EC 3.2.1.52). Catalysed by hexosaminidase: Caul_0293.
Glutathione <=> Cys-Gly. Glutathione + H2O <=> Cys-Gly + L-Glutamate (R00494, EC 3.4.19.13). Catalysed by gamma-glutamyltranspeptidase / glutathione hydrolase: Caul_0391, Caul_0519, Caul_2372.
Cys-Gly <=> Glycine + L-Cysteine. Cys-Gly + H2O <=> L-Cysteine + Glycine (R00899, EC 3.4.11.1, 3.4.11.2). Catalysed by leucyl aminopeptidase: Caul_2531, Caul_4585; aminopeptidase N: Caul_3430.
Glutathione <=> (5-L-Glutamyl)-L-amino acid. Glutathione + L-Amino acid <=> Cys-Gly + (5-L-Glutamyl)-L-amino acid (R01262, EC 2.3.2.2). Catalysed by gamma-glutamyltranspeptidase / glutathione hydrolase: Caul_0391, Caul_0519, Caul_2372.
Glutathione <=> R-S-Glutathione. RX + Glutathione <=> Halide + R-S-Glutathione (R03522, EC 2.5.1.18). Catalysed by glutathione S-transferase: Caul_0171, Caul_0537, Caul_0797, Caul_0926, Caul_0995, Caul_1043, Caul_1060, Caul_1177, Caul_1471, Caul_2666, Caul_2784, Caul_3310, Caul_3332, Caul_3436, Caul_3437, Caul_4046, Caul_4290, Caul_4316, Caul_4945.
R-S-Glutathione <=> R-S-Cysteinylglycine. R-S-Glutathione + H2O <=> R-S-Cysteinylglycine + L-Glutamate (R03916, EC 2.3.2.2). Catalysed by gamma-glutamyltranspeptidase / glutathione hydrolase: Caul_0391, Caul_0519, Caul_2372.
R-S-Cysteinylglycine <=> S-Substituted L-cysteine. R-S-Cysteinylglycine + H2O <=> S-Substituted L-cysteine + Glycine (R04951, EC 3.4.11.1, 3.4.11.2). Catalysed by leucyl aminopeptidase: Caul_2531, Caul_4585; aminopeptidase N: Caul_3430.
Glutathione disulfide <=> Glutathione. 2 Glutathione + NADP+ <=> Glutathione disulfide + NADPH + H+ (R00115, EC 1.8.1.7). Catalysed by glutathione reductase (NADPH): Caul_3544.
